Glyoxylate and dicarboxylate metabolism in Enterococcus faecalis str. Symbioflor 1
Subsystem of Path2Models BMID000000142504, a genome-scale metabolic model of Enterococcus faecalis str. Symbioflor 1. It holds 10 reactions and 14 genes.
The model assigns no subsystems; reactions are grouped by the KEGG pathway of their KEGG reaction, so a group may be only a fragment of its pathway. Arrows are two-way because the pipeline did not curate directions.

1. L-Glutamate:ammonia ligase (ADP-forming) (MNXR32767_i), EC 6.3.1.2
   H(+) + L-glutamine zwitterion + ADP + phosphate <-> NH4(+) + ATP + L-glutamate  (intracellular)
   Genes: EFS1_1760

2. glycine synthase (MNXR2758_i), EC 1.4.4.2, 1.8.1.4, 2.1.2.10
   glycine + (6S)-5,6,7,8-tetrahydrofolate + NAD(+) <-> NADH(2-) + CO(2) + NH4(+) + (6R)-5,10-methylenetetrahydrofolate  (intracellular)
   Genes: EFS1_2015

3. Formate:NAD+ oxidoreductase (MNXR2200_i), EC 1.2.1.2
   formate + NAD(+) <-> NADH(2-) + CO(2)  (intracellular)
   Genes: EFS1_1215 or EFS1_1216

4. 5,10-Methylenetetrahydrofolate:glycine hydroxymethyltransferase (MNXR2619_i), EC 2.1.2.1
   (6R)-5,10-methylenetetrahydrofolate + H2O + glycine <-> L-serine + (6S)-5,6,7,8-tetrahydrofolate  (intracellular)
   Genes: EFS1_2030

5. L-Serine:glyoxylate aminotransferase (MNXR5465_i), EC 2.6.1.45
   L-serine + glyoxylate <-> glycine + 3-hydroxypyruvate  (intracellular)
   Genes: EFS1_2030

6. ATP:(R)-glycerate 3-phosphotransferase (MNXR2756_i), EC 2.7.1.31
   H(+) + 3-phospho-D-glycerate + ADP <-> D-glycerate + ATP  (intracellular)
   Genes: EFS1_2117

7. 4-hydroxy-2-oxoglutarate glyoxylate-lyase (pyruvate-forming) (MNXR1487_i), EC 4.1.1.3, 4.1.2.14, 4.1.3.16
   pyruvate + glyoxylate <-> 4-hydroxy-2-oxoglutarate(2-)  (intracellular)
   Genes: EFS1_0304 or EFS1_2562

8. 2-Phosphoglycolate phosphohydrolase (MNXR4193_i), EC 3.1.3.18
   H2O + 2-phosphonatoglycolate(3-) <-> glycolate + phosphate  (intracellular)
   Genes: EFS1_2006 or EFS1_2323

9. hydrogen-peroxide:hydrogen-peroxide oxidoreductase (MNXR1045_i), EC 1.11.1.21, 1.11.1.6
   2 H2O + dioxygen <-> 2 hydrogen peroxide  (intracellular)
   Genes: EFS1_1352

10. acetyl-CoA:oxaloacetate C-acetyltransferase (thioester-hydrolysing) (MNXR1298_i), EC 2.3.3.1, 2.3.3.3, 4.1.3.7
   H2O + acetyl-CoA(4-) + oxaloacetate <-> H(+) + CoA + citrate  (intracellular)
   Genes: EFS1_2719 or EFS1_2720 or EFS1_2721

Genes: EFS1_1760, EFS1_2117, EFS1_2030, EFS1_0304, EFS1_2562, EFS1_1215, EFS1_1216, EFS1_2006, EFS1_2323, EFS1_2015, EFS1_1352, EFS1_2719, EFS1_2720, EFS1_2721